Published model iNJ661m: UTP/CTP de novo Synthesis
Organism: Mycobacterium tuberculosis H37Rv
1 reaction and 1 gene.
The model file names no subsystems; reactions are grouped by the subsystem or pathway that their identifiers have in BiGG, VMH, KEGG or MetaCyc, so a group may be only a fragment of its pathway.

1. dihydroorotic acid dehydrogenase menaquinone 6, EC 1.3.3.1
   S-Dihydroorotate + Menaquinone-6 <-> Menaquinol-6 + Orotate  (cytoplasm)
   Genes: pyrD [Rv2139]